Glycerophospholipid metabolism in Escherichia coli (genome 562.28411)
Subsystem of BiGGr 562_28411, a genome-scale metabolic model of Escherichia coli (genome 562.28411). It holds 39 reactions and 11 genes.
The model file names no subsystems; reactions are grouped by the subsystem or pathway that their identifiers have in BiGG, VMH, KEGG or MetaCyc, so a group may be only a fragment of its pathway.

- choline alfoscerate + H2O -> choline + sn-glycerol 3-phosphate(2-) + hydron in the cytosol. Glycerophosphodiester phosphodiesterase (Glycerophosphocholine) (EC 3.1.4.2, 3.1.4.46), encoded by EKDJFMME_03443.
- CTP(4-) + hydron + 1,2-dihexadecanoyl-sn-glycerol-3-phosphate(2-) -> CDP-dipalmitoyl-sn-glycerol(2-) + diphosphate(3-) in the cytosol. CDP-diacylglycerol synthetase (n-C16:0) (EC 2.7.7.41), encoded by EKDJFMME_00169.
- CDP-dipalmitoyl-sn-glycerol(2-) + H2O -> cytidine 5'-monophosphate(2-) + 2 hydron + 1,2-dihexadecanoyl-sn-glycerol-3-phosphate(2-) in the cytosol. CDP-Diacylglycerol pyrophostatase (n-C16:0) (EC 3.6.1.26), encoded by EKDJFMME_03921.
- hydroxyacetone + hydron + NADH(2-) -> (R)-propane-1,2-diol + NAD(1-) in the cytosol. aldose reductase (acetol), encoded by EKDJFMME_03948.
- H2O + 1,2-dihexadecanoyl-sn-glycerol-3-phosphate(2-) -> 1,2-dipalmitoyl-sn-glycerol + phosphate in the cytosol. Phosphatidate phosphatase (n-C16:0) (EC 3.1.3.4), encoded by EKDJFMME_01280.
- 1,2-dipalmitoyl-sn-glycerol + ATP(4-) -> ADP(3-) + hydron + 1,2-dihexadecanoyl-sn-glycerol-3-phosphate(2-) in the cytosol. diacylglycerol kinase (n-C16:0) (EC 2.7.1.107), encoded by EKDJFMME_04048.
- 1-(sn-glycero-3-O-phosphonato)-1D-myo-inositol + H2O -> sn-glycerol 3-phosphate(2-) + hydron + myo-inositol in the cytosol. Glycerophosphodiester phosphodiesterase (Glycerophosphoinositol) (EC 3.1.4.44), encoded by EKDJFMME_03443.
- choline alfoscerate + H2O -> choline + sn-glycerol 3-phosphate(2-) + hydron in the periplasm. Glycerophosphodiester phosphodiesterase (Glycerophosphocholine) (EC 3.1.4.2, 3.1.4.46), encoded by EKDJFMME_02243.
- 1-(sn-glycero-3-O-phosphonato)-1D-myo-inositol + H2O -> sn-glycerol 3-phosphate(2-) + hydron + myo-inositol in the periplasm. Glycerophosphodiester phosphodiesterase (Glycerophosphoinositol) (EC 3.1.4.44), encoded by EKDJFMME_02243.
- sn-glycero-3-phosphoserine(1-) + H2O -> sn-glycerol 3-phosphate(2-) + hydron + L-serine in the periplasm. Glycerophosphodiester phosphodiesterase (Glycerophosphoserine) (EC 3.1.4.46), encoded by EKDJFMME_02243.
- sn-glycero-3-phosphoglycerol(1-) + H2O -> sn-glycerol 3-phosphate(2-) + glycerol + hydron in the cytosol. Glycerophosphodiester phosphodiesterase (Glycerophosphoglycerol) (EC 3.1.4.46), encoded by EKDJFMME_03443.
- PE(0:0/14:0) + H2O -> glycerophosphatidylethanolamine + hydron + tetradecanoate in the cytosol. Lysophospholipase L2 (2-acylglycerophosphoethanolamine, n-C14:0), encoded by EKDJFMME_03826.
- glycerophosphatidylethanolamine + H2O -> ethanolaminium(1+) + sn-glycerol 3-phosphate(2-) + hydron in the cytosol. Glycerophosphodiester phosphodiesterase (Glycerophosphoethanolamine) (EC 3.1.4.2, 3.1.4.46), encoded by EKDJFMME_03443.
- H2O + 1,2-dihexadecanoyl-sn-glycero-3-phosphoethanolamine zwitterion -> 2-hexadecanoyl-sn-glycero-3-phosphoethanolamine zwitterion + hydron + hexadecanoate in the periplasm. Phospholipase A1 (phosphatidylethanolamine, n-C16:0) (periplasm) (EC 3.1.1.32), encoded by EKDJFMME_03822.
- 2-octadecanoyl-sn-glycero-3-phosphoethanolamine + H2O -> glycerophosphatidylethanolamine + hydron + octadecanoate in the cytosol. Lysophospholipase L2 (2-acylglycerophosphoethanolamine, n-C18:0) (EC 3.1.1.5), encoded by EKDJFMME_03826.
- 2-octadecanoyl-sn-glycero-3-phosphoethanolamine + ATP(4-) + octadecanoate -> adenosine 5'-monophosphate(2-) + 1,2-distearoylphosphatidylethanolamine zwitterion + diphosphate(3-) in the cytosol. 2-acyl-glycerophospho-ethanolamine acyltransferase (n-C18:0) (EC 2.3.1.40), encoded by EKDJFMME_02842.
- H2O + 1,2-distearoylphosphatidylethanolamine zwitterion -> 2-octadecanoyl-sn-glycero-3-phosphoethanolamine + hydron + octadecanoate in the periplasm. Phospholipase A1 (phosphatidylethanolamine, n-C18:0) (periplasm) (EC 3.1.1.32), encoded by EKDJFMME_03822.
- H2O + 1,2-dimyrsitoylphosphatidate(2-) -> 1,2 ditetradecanoylglycerol + phosphate in the periplasm. Phosphatidate phosphatase (periplasmic, n-C14:0), encoded by EKDJFMME_01280.
- H2O + 1,2-dihexadecanoyl-sn-glycerol-3-phosphate(2-) -> 1,2-dipalmitoyl-sn-glycerol + phosphate in the periplasm. Phosphatidate phosphatase (periplasmic, n-C16:0) (EC 3.1.3.4), encoded by EKDJFMME_01280.
- sn-glycero-3-phosphoserine(1-) + H2O -> sn-glycerol 3-phosphate(2-) + hydron + L-serine in the cytosol. Glycerophosphodiester phosphodiesterase (Glycerophosphoserine) (EC 3.1.4.46), encoded by EKDJFMME_03443.
- 1-octadecanoyl-sn-glycero-3-phospho-(1'-sn-glycerol)(1-) + H2O -> sn-glycero-3-phosphoglycerol(1-) + hydron + octadecanoate in the periplasm. Lysophospholipase L1 (2-acylglycerophosphoglycerol, n-C18:0) (periplasm), encoded by EKDJFMME_00492.
- sn-glycero-3-phosphoglycerol(1-) + H2O -> sn-glycerol 3-phosphate(2-) + glycerol + hydron in the periplasm. Glycerophosphodiester phosphodiesterase (Glycerophosphoglycerol) (EC 3.1.4.46), encoded by EKDJFMME_02243.
- 1-hexadecanoyl-sn-glycero-3-phospho-(1'-sn-glycerol)(1-) + H2O -> sn-glycero-3-phosphoglycerol(1-) + hydron + hexadecanoate in the periplasm. Lysophospholipase L1 (2-acylglycerophosphoglycerol, n-C16:0) (periplasm), encoded by EKDJFMME_00492.
- H2O + 1,2-dihexadecanoyl-sn-glycero-3-phosphoethanolamine zwitterion -> 1-hexadecanoyl-sn-glycero-3-phosphoethanolamine zwitterion + hydron + hexadecanoate in the periplasm. Phospholipase A2 (phosphatidylethanolamine, n-C16:0) (periplasm), encoded by EKDJFMME_03822.
- 1-hexadecanoyl-sn-glycero-3-phosphoethanolamine zwitterion + H2O -> glycerophosphatidylethanolamine + hydron + hexadecanoate in the periplasm. Lysophospholipase L1 (2-acylglycerophosphoethanolamine, n-C16:0) (periplasm), encoded by EKDJFMME_00492.
- glycerophosphatidylethanolamine + H2O -> ethanolaminium(1+) + sn-glycerol 3-phosphate(2-) + hydron in the periplasm. Glycerophosphodiester phosphodiesterase (Glycerophosphoethanolamine) (EC 3.1.4.2, 3.1.4.46), encoded by EKDJFMME_02243.
- 1-stearoyl-sn-glycero-3-phosphate(2-) + H2O -> sn-glycerol 3-phosphate(2-) + hydron + octadecanoate in the periplasm. Lysophospholipase L1 (2-acylglycerophosphotidate, n-C18:0) (periplasm) (EC 3.1.1.5), encoded by EKDJFMME_00492.
- 1-myristoyl-sn-glycero-3-phosphoethanolamine zwitterion + H2O -> glycerophosphatidylethanolamine + hydron + tetradecanoate in the periplasm. Lysophospholipase L1 (2-acylglycerophosphoethanolamine, n-C14:0) (periplasm), encoded by EKDJFMME_00492.
- 1-tetradecanoyl-sn-glycero-3-phospho-(1'-sn-glycerol)(1-) + H2O -> sn-glycero-3-phosphoglycerol(1-) + hydron + tetradecanoate in the periplasm. Lysophospholipase L1 (2-acylglycerophosphoglycerol, n-C14:0) (periplasm), encoded by EKDJFMME_00492.
- 2-hexadecanoyl-sn-glycero-3-phosphoethanolamine zwitterion + H2O -> glycerophosphatidylethanolamine + hydron + hexadecanoate in the cytosol. Lysophospholipase L2 (2-acylglycerophosphoethanolamine, n-C16:0) (EC 3.1.1.5), encoded by EKDJFMME_03826.
- 2-hexadecanoyl-sn-glycero-3-phosphoethanolamine zwitterion + ATP(4-) + hexadecanoate -> adenosine 5'-monophosphate(2-) + 1,2-dihexadecanoyl-sn-glycero-3-phosphoethanolamine zwitterion + diphosphate(3-) in the cytosol. 2-acyl-glycerophospho-ethanolamine acyltransferase (n-C16:0) (EC 2.3.1.40), encoded by EKDJFMME_02842.
- H2O + 1,2-dihexadecanoyl-sn-glycerol-3-phosphate(2-) -> 1-palmitoyl-sn-glycerol 3-phosphate(2-) + hydron + hexadecanoate in the periplasm. Phospholipase A2 (phosphatidate, n-C16:0) (periplasm) (EC 3.1.1.4), encoded by EKDJFMME_03822.
- 1-palmitoyl-sn-glycerol 3-phosphate(2-) + H2O -> sn-glycerol 3-phosphate(2-) + hydron + hexadecanoate in the periplasm. Lysophospholipase L1 (2-acylglycerophosphotidate, n-C16:0) (periplasm) (EC 3.1.1.5), encoded by EKDJFMME_00492.
- 1-lauroyl-sn-glycerol 3-phosphate(2-) + H2O -> dodecanoate + sn-glycerol 3-phosphate(2-) + hydron in the periplasm. Lysophospholipase L1 (2-acylglycerophosphotidate, n-C12:0) (periplasm) (EC 3.1.1.5), encoded by EKDJFMME_00492.
- PE(12:0/0:0) + H2O -> dodecanoate + glycerophosphatidylethanolamine + hydron in the periplasm. Lysophospholipase L1 (2-acylglycerophosphoethanolamine, n-C12:0) (periplasm), encoded by EKDJFMME_00492.
- H2O + 1,2-distearoylphosphatidylethanolamine zwitterion -> 1-stearoyl-sn-glycero-3-phosphoethanolamine + hydron + octadecanoate in the periplasm. Phospholipase A2 (phosphatidylethanolamine, n-C18:0) (periplasm), encoded by EKDJFMME_03822.
- 1-stearoyl-sn-glycero-3-phosphoethanolamine + H2O -> glycerophosphatidylethanolamine + hydron + octadecanoate in the periplasm. Lysophospholipase L1 (2-acylglycerophosphoethanolamine, n-C18:0) (periplasm), encoded by EKDJFMME_00492.
- 1,2 ditetradecanoylglycerol + ATP(4-) -> ADP(3-) + hydron + 1,2-dimyrsitoylphosphatidate(2-) in the cytosol. diacylglycerol kinase (n-C14:0), encoded by EKDJFMME_04048.
- H2O + 1,2-dimyrsitoylphosphatidate(2-) -> 1,2 ditetradecanoylglycerol + phosphate in the cytosol. Phosphatidate phosphatase (n-C14:0), encoded by EKDJFMME_01280.